L-arabinose degradation I in an organism or community that the file does not name
Subsystem of metacyc_16_0_correct_with_REVERSE (sthiele/pyasp), a genome-scale metabolic model of an organism or community that the file does not name. It holds 3 reactions.
The model file names no subsystems; reactions are grouped by the subsystem or pathway that their identifiers have in BiGG, VMH, KEGG or MetaCyc, so a group may be only a fragment of its pathway.

- L-arabinose: C5H10O5 ⇌ L-ribulose: C5H10O5 in the CCO-CYTOSOL. L-Arabinose ketol-isomerase, no gene assigned.
- L-ribulose: C5H10O5 + ATP: C10H12N5O13P3 → H+: H + L-ribulose-5-phosphate: C5H9O8P + ADP: C10H12N5O10P2 in the CCO-CYTOSOL. ATP:L-ribulose 5-phosphotransferase, no gene assigned.
- L-ribulose-5-phosphate: C5H9O8P ⇌ D-xylulose-5-phosphate: C5H9O8P in the CCO-CYTOSOL. L-ribulose-5-phosphate 4-epimerase, no gene assigned.